Murein Recycling in Alistipes senegalensis JC50
Subsystem of EMBL GEMs Alistipes senegalensis JC50, a genome-scale metabolic model of Alistipes senegalensis JC50. It holds 29 reactions and 12 genes.
The model file names no subsystems; reactions are grouped by the subsystem or pathway that their identifiers have in BiGG, VMH, KEGG or MetaCyc, so a group may be only a fragment of its pathway.

reaction | equation | compartment | EC | gene rule | PMID
ALAALAD: D-alanine-D-alanine dipeptidase | D-Alanyl-D-alanine + H2O => 2 D-Alanine | cytosol | 3.4.13.22 | WP_019151166.1 | -
LALGP: L-alanyl-gamma-L-glutamate peptidase | L-alanine-L-glutamate + H2O => L-Alanine + L-Glutamate | cytosol | 3.4.13.18 | WP_019149937.1 | -
MDDEP4pp: Murein D,D-endopeptidase (murein4px4px4p) (periplasm) | H2O + Three disacharide linked murein units (tetrapeptide crosslinked tetrapeptide (A2pm->D-ala) & tetrapeptide corsslinked tetrapeptide (A2pm->D-ala)) (middle of chain) => Three disacharide linked murein units (tetrapeptide crosslinked tetrapeptide (A2pm->D-ala), one uncrosslinked tetrapaptide) (middle of chain) | periplasm | - | - | -
MLTGY4pp: Murein lytic transglycosylase (murein4px4p4p) (periplasm) | Three disacharide linked murein units (tetrapeptide crosslinked tetrapeptide (A2pm->D-ala), one uncrosslinked tetrapaptide) (middle of chain) => N-Acetyl-D-glucosamine(anhydrous)N-Acetylmuramyl-tetrapeptide + Two disacharide linked murein units, tetrapeptide corsslinked tetrapeptide (A2pm->D-ala) (middle of chain) | periplasm | - | WP_019151342.1 or EXC72_RS04700 [WP_026076284_1] | -
AGM4PApp: N-Acetyl-D-glucosamine(anhydrous)N-Acetylmuramyl-tetrapeptide amidase (periplasm) | N-Acetyl-D-glucosamine(anhydrous)N-Acetylmuramyl-tetrapeptide + H2O => L-alanine-D-glutamate-meso-2,6-diaminoheptanedioate-D-alanine + N-Acetyl-D-glucosamine(anhydrous)N-Acetylmuramic acid | periplasm | - | WP_026076610.1 | -
4PEPTabcpp: Tetrapeptide (LalaDgluMdapDala) transport via ABC system (periplasm) | ATP [cytosol] + H2O [cytosol] + L-alanine-D-glutamate-meso-2,6-diaminoheptanedioate-D-alanine [periplasm] => L-alanine-D-glutamate-meso-2,6-diaminoheptanedioate-D-alanine [cytosol] + ADP [cytosol] + H+ [cytosol] + Phosphate [cytosol] | several | - | - | -
4PCP: Tetrapeptide L,D-carboxypeptidase | L-alanine-D-glutamate-meso-2,6-diaminoheptanedioate-D-alanine + H2O => L-alanine-D-glutamate-meso-2,6-diaminoheptanedioate + D-Alanine | cytosol | - | WP_019151714.1 | -
UM3PL: UDP-N-acetylmuramate:L-alanyl-gamma-D-glutamyl-meso-diaminopimelate ligase | L-alanine-D-glutamate-meso-2,6-diaminoheptanedioate + ATP + UDP-N-acetylmuramate => ADP + H+ + Phosphate + UDP-N-acetylmuramoyl-L-alanyl-D-gamma-glutamyl-meso-2,6-diaminopimelate | cytosol | - | - | -
AGMt2pp: GlcNAc-anhMurNAc transport in via proton symport (periplasm) | N-Acetyl-D-glucosamine(anhydrous)N-Acetylmuramic acid [periplasm] + H+ [periplasm] => N-Acetyl-D-glucosamine(anhydrous)N-Acetylmuramic acid [cytosol] + H+ [cytosol] | several | - | WP_019149374.1 | -
AGMH: N-Acetyl-D-glucosamine(anhydrous)N-Acetylmuramyl beta -1,4-N-acetylglucosaminidase | N-Acetyl-D-glucosamine(anhydrous)N-Acetylmuramic acid + H2O => N-Acetyl-D-glucosamine + 1,6-anhydrous-N-Acetylmuramate | cytosol | - | - | -
ACGAMK: N-acetylglucosamine kinase | N-Acetyl-D-glucosamine + ATP => N-Acetyl-D-glucosamine 6-phosphate + ADP + H+ | cytosol | 2.7.1.59 | - | -
ANHMK: 1,6-anhydrous-N-Acetylmuramate kinase | 1,6-anhydrous-N-Acetylmuramate + ATP + H2O => N-acetylmuramate 6-phosphate + ADP + H+ | cytosol | - | - | -
AGM4Pt2pp: GlcNAc-anhMurNAc tetrapeptide transport in via proton symport (periplasm) | N-Acetyl-D-glucosamine(anhydrous)N-Acetylmuramyl-tetrapeptide [periplasm] + H+ [periplasm] => N-Acetyl-D-glucosamine(anhydrous)N-Acetylmuramyl-tetrapeptide [cytosol] + H+ [cytosol] | several | - | WP_019149374.1 | -
AGM4PA: N-Acetyl-D-glucosamine(anhydrous)N-Acetylmuramyl-tetrapeptide amidase | N-Acetyl-D-glucosamine(anhydrous)N-Acetylmuramyl-tetrapeptide + H2O => L-alanine-D-glutamate-meso-2,6-diaminoheptanedioate-D-alanine + N-Acetyl-D-glucosamine(anhydrous)N-Acetylmuramic acid | cytosol | - | WP_026076610.1 | -
AGM4PCP: N-Acetyl-D-glucosamine(anhydrous)N-Acetylmuramyl-tetrapeptide L,D-carboxypeptidase | N-Acetyl-D-glucosamine(anhydrous)N-Acetylmuramyl-tetrapeptide + H2O => D-Alanine + N-Acetyl-D-glucosamine(anhydrous)N-Acetylmuramyl-tripeptide | cytosol | - | WP_019151714.1 | -
AGM3PA: N-Acetyl-D-glucosamine(anhydrous)N-Acetylmuramyl-tripeptide amidase | N-Acetyl-D-glucosamine(anhydrous)N-Acetylmuramyl-tripeptide + H2O => L-alanine-D-glutamate-meso-2,6-diaminoheptanedioate + N-Acetyl-D-glucosamine(anhydrous)N-Acetylmuramic acid | cytosol | - | WP_026076610.1 | -
AGM4PH: N-Acetyl-D-glucosamine(anhydrous)N-Acetylmuramyl-tetrapeptide beta -1,4-N-acetylglucosaminidase | N-Acetyl-D-glucosamine(anhydrous)N-Acetylmuramyl-tetrapeptide + H2O => N-Acetyl-D-glucosamine + 1,6-anhydrous-N-Acetylmuramyl-tetrapeptide | cytosol | - | - | -
AM4PA: Anhydrous-N-Acetylmuramyl-tetrapeptide amidase | 1,6-anhydrous-N-Acetylmuramyl-tetrapeptide + H2O => L-alanine-D-glutamate-meso-2,6-diaminoheptanedioate-D-alanine + 1,6-anhydrous-N-Acetylmuramate | cytosol | - | WP_026076610.1 | -
AM4PCP: Anhydrous-N-Acetylmuramyl-tetrapeptide L,D-carboxypeptidase | 1,6-anhydrous-N-Acetylmuramyl-tetrapeptide + H2O => D-Alanine + 1,6-anhydrous-N-Acetylmuramyl-tripeptide | cytosol | - | WP_019151714.1 | -
AM3PA: Anhydrous-N-Acetylmuramyl-tripeptide amidase | 1,6-anhydrous-N-Acetylmuramyl-tripeptide + H2O => L-alanine-D-glutamate-meso-2,6-diaminoheptanedioate + 1,6-anhydrous-N-Acetylmuramate | cytosol | - | WP_026076610.1 | -
MDDEP1pp: Murein D,D-endopeptidase (murein4px4p) (periplasm) | H2O + Two disacharide linked murein units, tetrapeptide corsslinked tetrapeptide (A2pm->D-ala) (middle of chain) => Two linked disacharide tetrapeptide murein units (uncrosslinked, middle of chain) | periplasm | - | - | -
MLTGY1pp: Murein lytic transglycosylase (murein4p4p) (periplasm) | Two linked disacharide tetrapeptide murein units (uncrosslinked, middle of chain) => 2 N-Acetyl-D-glucosamine(anhydrous)N-Acetylmuramyl-tetrapeptide | periplasm | - | WP_019151342.1 or EXC72_RS04700 [WP_026076284_1] | -
MLDEP1pp: Murein L,D-endopeptidase (murein3px3p) (periplasm) | H2O + Two disacharide linked murein units, tripeptide crosslinked tripeptide (A2pm->A2pm) (middle of chain) => Two linked disacharide tripeptide murein units (uncrosslinked, middle of chain) | periplasm | - | WP_019149720.1 or EXC72_RS12135 [WP_019151065_1] or WP_019151066.1 or WP_026076759.1 or WP_083871048.1 | -
MLTGY3pp: Murein lytic transglycosylase (murein3p3p) (periplasm) | Two linked disacharide tripeptide murein units (uncrosslinked, middle of chain) => 2 N-Acetyl-D-glucosamine(anhydrous)N-Acetylmuramyl-tripeptide | periplasm | - | WP_019151342.1 or EXC72_RS04700 [WP_026076284_1] | -
AGM3PApp: N-Acetyl-D-glucosamine(anhydrous)N-Acetylmuramyl-tripeptide amidase (periplasm) | N-Acetyl-D-glucosamine(anhydrous)N-Acetylmuramyl-tripeptide + H2O => L-alanine-D-glutamate-meso-2,6-diaminoheptanedioate + N-Acetyl-D-glucosamine(anhydrous)N-Acetylmuramic acid | periplasm | - | WP_026076610.1 | -
3PEPTabcpp: Tripeptide (LalaDgluMdap) transport via ABC system (periplasm) | ATP [cytosol] + H2O [cytosol] + L-alanine-D-glutamate-meso-2,6-diaminoheptanedioate [periplasm] => L-alanine-D-glutamate-meso-2,6-diaminoheptanedioate [cytosol] + ADP [cytosol] + H+ [cytosol] + Phosphate [cytosol] | several | - | - | -
AGM3Pt2pp: GlcNAc-anhMurNAc tripeptide transport in via proton symport (periplasm) | N-Acetyl-D-glucosamine(anhydrous)N-Acetylmuramyl-tripeptide [periplasm] + H+ [periplasm] => N-Acetyl-D-glucosamine(anhydrous)N-Acetylmuramyl-tripeptide [cytosol] + H+ [cytosol] | several | - | WP_019149374.1 | -
MLDEP2pp: Murein L,D-endopeptidase (murein5px3p) (periplasm) | H2O + Two disacharide linked murein units, pentapeptide corsslinked tripeptide (A2pm->A2pm) (middle of chain) => Two linked disacharide pentapeptide and tripeptide murein units (uncrosslinked, middle of chain) | periplasm | - | WP_019149720.1 or EXC72_RS12135 [WP_019151065_1] or WP_019151066.1 or WP_026076759.1 or WP_083871048.1 | -
MLTGY2pp: Murein lytic transglycosylase (murein4p3p) (periplasm) | Two linked disacharide tetrapeptide and tripeptide murein units (uncrosslinked, middle of chain) => N-Acetyl-D-glucosamine(anhydrous)N-Acetylmuramyl-tripeptide + N-Acetyl-D-glucosamine(anhydrous)N-Acetylmuramyl-tetrapeptide | periplasm | - | WP_019151342.1 or EXC72_RS04700 [WP_026076284_1] | -

Genes: WP_019151714.1, WP_026076610.1, WP_019149374.1, WP_019151166.1, WP_019149937.1, WP_019149720.1, EXC72_RS12135, WP_019151066.1, WP_026076759.1, WP_083871048.1, WP_019151342.1, EXC72_RS04700